Path2Models BMID000000142163: Cysteine and methionine metabolism
Organism: Turneriella parva (strain ATCC BAA-1111 / DSM 21527 / NCTC 11395 / H)
32 reactions and 23 genes.
The model assigns no subsystems; reactions are grouped by the KEGG pathway of their KEGG reaction, so a group may be only a fragment of its pathway. Arrows are two-way because the pipeline did not curate directions.

reaction | equation | compartment | EC | gene rule | PMID
MNXR861_i: ATP:L-aspartate 4-phosphotransferase | ATP + L-aspartate(1-) <-> 4-phosphonato-L-aspartic acid(2-) + ADP | intracellular | 2.7.2.4 | Turpa_0262 | -
MNXR832_i: L-Aspartate-4-semialdehyde:NADP+ oxidoreductase (phosphorylating) | H(+) + 4-phosphonato-L-aspartic acid(2-) + NADPH <-> L-aspartate 4-semialdehyde + NADP(+) + phosphate | intracellular | 1.2.1.11 | Turpa_2404 | -
MNXR3044_i: L-Homoserine:NAD+ oxidoreductase | H(+) + NADH(2-) + L-aspartate 4-semialdehyde <-> L-homoserine zwitterion + NAD(+) | intracellular | 1.1.1.3 | Turpa_2739 | -
MNXR3045_i: L-homoserine:NADP+ oxidoreductase | H(+) + L-aspartate 4-semialdehyde + NADPH <-> L-homoserine zwitterion + NADP(+) | intracellular | 1.1.1.3 | Turpa_2739 | -
MNXR3046_i: Acetyl-CoA:L-homoserine O-acetyltransferase | CoA + O-acetyl-L-homoserine zwitterion <-> acetyl-CoA(4-) + L-homoserine zwitterion | intracellular | 2.3.1.31 | Turpa_0662 | -
MNXR4808_i: acetyl-CoA:L-serine O-acetyltransferase | CoA + O-acetyl-L-serine zwitterion <-> acetyl-CoA(4-) + L-serine | intracellular | 2.3.1.30 | Turpa_0375 | -
MNXR3469_i: S-methyl-5-thio-D-ribulose-1-phosphate hydro-lyase | H2O + 5-(methylsulfanyl)-2,3-dioxopentyl phosphate(2-) <-> S-methyl-5-thio-D-ribulose 1-phosphate(2-) | intracellular | 4.2.1.109 | Turpa_0013 | -
MNXR3650_i: 5-Methylthio-5-deoxy-D-ribose-1-phosphate ketol-isomerase | S-methyl-5-thio-alpha-D-ribose 1-phosphate(2-) <-> S-methyl-5-thio-D-ribulose 1-phosphate(2-) | intracellular | 5.3.1.23 | Turpa_2173 | -
MNXR3639_i: S-methyl-5'-thioadenosine:phosphate S-methyl-5-thio-alpha-D-ribosyl-transferase | adenine + S-methyl-5-thio-alpha-D-ribose 1-phosphate(2-) <-> 5'-S-methyl-5'-thioadenosine + phosphate | intracellular | 2.4.2.28 | Turpa_0132 | -
MNXR55735_i: Methylthioadenosine methylthioribohydrolase | adenine + 5-S-methyl-5-thio-alpha-D-ribofuranose <-> 5'-S-methyl-5'-thioadenosine + H2O | intracellular | 3.2.2.16, 3.2.2.9 | Turpa_1962 | -
MNXR4892_i: S-adenosylmethioninamine:putrescine 3-aminopropyltransferase | H(+) + spermidine(3+) + 5'-S-methyl-5'-thioadenosine <-> putrescine + S-adenosylmethioninaminium | intracellular | 2.5.1.16 | Turpa_0259 or Turpa_0545 or Turpa_1322 | -
MNXR484_i: S-adenosyl-L-methionine carboxy-lyase [(5-deoxy-5-adenosyl)(3-aminopropyl)methylsulfonium-forming] | H(+) + S-adenosyl-L-methionine <-> CO(2) + S-adenosylmethioninaminium | intracellular | 4.1.1.50 | Turpa_1532 | -
MNXR4895_i: S-adenosylmethioninamine:spermidine 3-aminopropyltransferase | H(+) + 5'-S-methyl-5'-thioadenosine + spermine(4+) <-> spermidine(3+) + S-adenosylmethioninaminium | intracellular | 2.5.1.16, 2.5.1.22 | Turpa_0259 or Turpa_0545 or Turpa_1322 | -
MNXR579_i: S-Adenosyl-L-homocysteine homocysteinylribohydrolase | adenine + S-(5-deoxy-D-ribos-5-yl)-L-homocysteine zwitterion <-> S-adenosyl-L-homocysteine + H2O | intracellular | 3.2.2.9 | Turpa_1962 | -
MNXR578_i: S-Adenosyl-L-homocysteine hydrolase | S-adenosyl-L-homocysteine + H2O <-> homocysteine zwitterion + adenosine | intracellular | 3.3.1.1 | Turpa_3626 | -
MNXR32404_i: O4-succinyl-L-homoserine:hydrogen sulfide S-(3-amino-3-carboxypropyl)transferase | O-succinyl-L-homoserinate(1-) + hydrogen sulfide <-> homocysteine zwitterion + succinate(2-) | intracellular | 2.5.1.-, 2.5.1.48, 4.2.99.9 | Turpa_2607 | -
MNXR3495_i: 5-Methyltetrahydrofolate:L-homocysteine S-methyltransferase | L-methionine zwitterion + (6S)-5,6,7,8-tetrahydrofolate <-> homocysteine zwitterion + 5-methyltetrahydrofolate(2-) | intracellular | 2.1.1.13, 2.1.1.14 | Turpa_2126 | -
MNXR30666_i: O-acetyl-L-homoserine:hydrogen sulfide S-(3-amino-3-carboxypropyl)transferase | O-acetyl-L-homoserine zwitterion + hydrogen sulfide <-> homocysteine zwitterion + acetate | intracellular | 2.5.1.49, 4.2.99.10, 4.2.99.8 | Turpa_4047 | -
MNXR30965_i: O3-acetyl-L-serine:hydrogen-sulfide 2-amino-2-carboxyethyltransferase | acetate + L-cysteine zwitterion <-> O-acetyl-L-serine zwitterion + hydrogen sulfide | intracellular | 2.5.1.47, 2.5.1.49, 2.5.1.65, 4.2.99.8 | Turpa_2723 | -
MNXR14935_i: O-acetyl-L-homoserine acetate-lyase (L-homocysteine forming) | H(+) + thioredoxin + trioxidosulfanidosulfate(1-) + O-acetyl-L-homoserine zwitterion <-> homocysteine zwitterion + thioredoxin disulfide + acetate + HSO(3)(-) | intracellular | 2.5.1.49 | Turpa_4047 | -
MNXR2929_i: S-Adenosyl-L-methionine:L-homocysteine S-methyltransferase | H(+) + S-adenosyl-L-homocysteine + L-methionine zwitterion <-> homocysteine zwitterion + S-adenosyl-L-methionine | intracellular | 2.1.1.-, 2.1.1.10 | Turpa_2126 | -
MNXR3487_i: ATP:L-methionine S-adenosyltransferase | H2O + ATP + L-methionine zwitterion <-> diphosphate(3-) + S-adenosyl-L-methionine + phosphate | intracellular | 2.5.1.6 | Turpa_2261 | -
MNXR59724_i: S-Adenosyl-L-methionine:DNA (cytosine-5-)-methyltransferase | H(+) + a DNA 5-methylcytosine + S-adenosyl-L-homocysteine <-> DNA-Cytosines + S-adenosyl-L-methionine | intracellular | 2.1.1.37 | Turpa_0533 | -
MNXR949_i: Trimethylaminoacetate:L-homosysteine S-methyltransferase | homocysteine zwitterion + betaine <-> N,N-dimethylglycine zwitterion + L-methionine zwitterion | intracellular | 2.1.1.5 | Turpa_2126 | -
MNXR7613_i: 5-Methyltetrahydropteroyltri-L-glutamate:L-homocysteine S-methyltransferase | homocysteine zwitterion + 5-methyltetrahydropteroyltri-L-glutamate(4-) <-> tetrahydropteroyltri-L-glutamate(4-) + L-methionine zwitterion | intracellular | 2.1.1.14 | Turpa_2126 | -
MNXR57244_i: 2-hydroxy-5-(methylthio)-3-oxopent-1-enyl phosphate phosphohydrolase | H2O + 5-(methylsulfanyl)-2,3-dioxopentyl phosphate(2-) <-> H(+) + 1,2-dihydroxy-3-keto-5-methylthiopentene + phosphate | intracellular | 3.1.3.77, 3.1.3.87 | Turpa_0015 | -
MNXR57228_i: 1,2-dihydroxy-5-(methylthio)pent-1-en-3-one:oxygen oxidoreductase (formate-forming) | H(+) + 4-methylthio-2-oxobutanoate + formate <-> dioxygen + 1,2-dihydroxy-3-keto-5-methylthiopentene | intracellular | 1.13.11.54 | Turpa_0014 | -
MNXR60401_i: 1,2-dihydroxy-5-(methylthio)pent-1-en-3-one:oxygen oxidoreductase (formate- and CO-forming) | H(+) + dioxygen + 1,2-dihydroxy-3-keto-5-methylthiopentene <-> H(+) + 3-(methylthio)propionate + carbon monoxide(1+) + formate | intracellular | 1.13.11.53 | Turpa_0014 | -
MNXR31786_i: L-cysteate:2-oxoglutarate aminotransferase | 2-oxoglutarate + L-cysteate(1-) <-> 3-sulfonatopyruvate(2-) + L-glutamate | intracellular | 2.6.1.1 | Turpa_0113 | -
MNXR54915_i: 3-sulfino-L-alanine:2-oxoglutarate aminotransferase | 2-oxoglutarate + 3-sulfino-L-alanine <-> 3-sulfinyl-pyruvate + L-glutamate | intracellular | 2.6.1.-, 2.6.1.1 | Turpa_0113 | -
MNXR30967_i: L-Cysteine:2-oxoglutarate aminotransferase | 2-oxoglutarate + L-cysteine zwitterion <-> 3-mercaptopyruvate + L-glutamate | intracellular | 2.6.1.1, 2.6.1.3 | Turpa_0113 | -
MNXR1357_i: L-cysteine:2-oxoglutarate aminotransferase | 2-oxoglutarate + L-cysteine zwitterion <-> 3-mercaptopyruvate + glutamate(1-) | intracellular | 2.6.1.1 | Turpa_0113 | -